P2_F9 (Mvgnu/glyclact): Alternate Carbon and Nitrogen source, Dipeptide Metabolism
Organism: an organism or community that the file does not name
13 reactions and 1 gene.
The model file names no subsystems; reactions are grouped by the subsystem or pathway that their identifiers have in BiGG, VMH, KEGG or MetaCyc, so a group may be only a fragment of its pathway.

- L alaninylhistidine + H2O → L-Alanine + L-Histidine in the cytosol. Aminopeptidase  Ala His, encoded by MMFFGEPD_02209.
- L alaninylleucine + H2O → L-Alanine + L-Leucine in the cytosol. Aminopeptidase  Ala Leu, encoded by MMFFGEPD_02209.
- H2O + Leucylleucine ⇌ 2 L-Leucine in the cytosol. Hydrolysis of Leucylleucine in the small intestine for cellular uptake (EC 3.4.13), encoded by MMFFGEPD_02209. MetaNetX MNXR101050.
- L alaninylthreonine + H2O → L-Alanine + L-Threonine in the cytosol. Aminopeptidase  Ala Thr, encoded by MMFFGEPD_02209.
- L alaninyltryptophan + H2O → L-Alanine + L-Tryptophan in the cytosol. Aminopeptidase  Ala Trp, encoded by MMFFGEPD_02209.
- L glycinylglutamine + H2O → L-Glutamine + Glycine in the cytosol. Aminopeptidase  Gly Gln, encoded by MMFFGEPD_02209.
- L glycinylglutamate + H2O → L-Glutamate + Glycine in the cytosol. Aminopeptidase  Gly Glu, encoded by MMFFGEPD_02209.
- L Glycinylmethionine + H2O → Glycine + L-Methionine in the cytosol. Aminopeptidase  Gly Met, encoded by MMFFGEPD_02209.
- L glycinylserine + H2O → Glycine + L-Serine in the cytosol. Aminopeptidase  Gly Ser, encoded by MMFFGEPD_02209.
- H2O + L histidinylglycine → Glycine + L-Histidine in the cytosol. Aminopeptidase  His Gly, encoded by MMFFGEPD_02209.
- H2O + L histidinylhistidine → 2 L-Histidine in the cytosol. Aminopeptidase  His His, encoded by MMFFGEPD_02209.
- Glycylglycine + H2O → 2 Glycine in the cytosol. Hydrolysis of glycylycine for uptake, encoded by MMFFGEPD_02209. MetaNetX MNXR100345.
- Glycylphenylalanine + H2O → Glycine + L-Phenylalanine in the cytosol. Hydrolysis of glycylphenylalanine (EC 3.4.11.2), encoded by MMFFGEPD_02209. MetaNetX MNXR143145.